One subsystem of AGORA2 Bacillus amyloliquefaciens Y2, a genome-scale metabolic model of Bacillus amyloliquefaciens Y2, version 2.01: 10 reactions and 15 genes.

1. Alanine glyoxylate aminotransferase (irreversible), EC 2.6.1.44
   L-alanine + glyoxylate => Glycine + Pyruvate  (cytosol)
   Genes: MUS_RS16505 and MUS_RS16505

2. Alanine dehydrogenase (EC 1.4.1.1)
   L-alanine + H2O + NAD+ <=> H+ + NADH + Ammonium + Pyruvate  (cytosol)
   Genes: MUS_RS16210

3. Alanine Racemase, EC 5.1.1.1
   L-alanine <=> D-alanine  (cytosol)
   Genes: MUS_RS12675 or MUS_RS02395

4. D-alanine--D-alanine ligase (EC 6.3.2.4)
   2 D-alanine + ATP => ADP + D-Alanyl-D-alanine + H+ + phosphate  (cytosol)

5. D-Amino acid dehydrogenase, EC 1.4.99.1
   D-alanine + FAD + H2O => FADH2 + Ammonium + Pyruvate  (cytosol)
   Genes: MUS_RS16585

6. L-Asparagine Amidohydrolase / Cyanoamino Acid Metabolism / Nitrogen Metabolism Ec:3.5.1.1 Ec:3.5.1.38
   L-asparagine + H2O => L-aspartate + Ammonium  (cytosol)
   Genes: MUS_RS01445

7. Argininosuccinate Synthase, EC 6.3.4.5
   L-aspartate + ATP + L-citrulline => AMP + N(omega)-(L-Arginino)succinate + H+ + Diphosphate  (cytosol)
   Genes: MUS_RS14905

8. Argininosuccinate Lyase, EC 4.3.2.1
   N(omega)-(L-Arginino)succinate <=> L-arginine + Fumarate  (cytosol)
   Genes: MUS_RS14900

9. L-aspartase, EC 4.3.1.1
   L-aspartate => Fumarate + Ammonium  (cytosol)
   Genes: MUS_RS12250

10. Aspartate Transaminase, EC 2.6.1.1
   2-Oxoglutarate + L-aspartate <=> L-glutamate + Oxaloacetate  (cytosol)
   Genes: MUS_RS17395 or MUS_RS02650 or MUS_RS11670 or MUS_RS15960 or MUS_RS01790 or MUS_RS03260

Genes: MUS_RS16505, MUS_RS16210, MUS_RS12675, MUS_RS02395, MUS_RS14900, MUS_RS14905, MUS_RS12250, MUS_RS17395, MUS_RS02650, MUS_RS11670, MUS_RS15960, MUS_RS01790, MUS_RS03260, MUS_RS16585, MUS_RS01445

Subsystem: Alanine and aspartate metabolism